Beta-alanine metabolism in Bacillus cereus BAG3X2 2
Subsystem of AGORA2 Bacillus cereus BAG3X2 2, a genome-scale metabolic model of Bacillus cereus BAG3X2 2, version 2.01. It holds 9 reactions and 22 genes.

- 3-hydroxypropanoyl-CoA(4-) + H2O → 3-hydroxypropionate + CoA + H+ in the cytosol. 3-Hydroxyisobutyryl-Coenzyme A Hydrolase (EC 3.1.2.4), encoded by IE5_RS10870 or WP_000139774.1.
- 4-Aminobutanal + H2O + NAD+ → 4-Aminobutanoate + 2 H+ + NADH in the cytosol. Aminobutyraldehyde Dehydrogenase (EC 1.2.1.-, 1.2.1.19, 1.2.1.3), encoded by (WP_000716458.1 or IE5_RS16980 or WP_000028382.1 or IE5_RS06205) or (WP_000726549.1 or IE5_RS18580 or IE5_RS11195 or WP_000414846.1).
- 4-Aminobutanal + H2O + NADP+ ⇌ 4-Aminobutanoate + 2 H+ + NADPH in the cytosol. 4-Aminobutyraldehyde:nad[c]+ oxidoreductase (EC 1.2.1.3), encoded by WP_000716458.1 or WP_000028382.1 or IE5_RS06205 or IE5_RS16980.
- L-aspartate + H+ → beta-alanine + CO2 in the cytosol. Aspartate 1-Decarboxylase (EC 4.1.1.11, 4.1.1.15), encoded by 1053184.3.1431.peg.
- beta-alanine + Pyruvate ⇌ L-alanine + 3-oxopropanoate in the cytosol. B-alanine-pyruvate aminotransferase (EC 2.6.1.18), encoded by WP_000648368.1 or WP_000312924.1.
- beta-Alanopine + H2O + NAD+ ⇌ beta-alanine + H+ + NADH + Pyruvate in the cytosol. N-(D-1-carboxyethyl)-beta-alanine:NAD+ oxidoreductase(beta-alanine-forming), encoded by WP_000637207.1 or IE5_RS02840 or IE5_RS10370.
- H2O + N-Acetyl-beta-alanine ⇌ Acetate + beta-alanine in the cytosol. N-Acetyl-beta-alanine amidohydrolase, encoded by WP_001987227.1 or IE5_RS19865.
- beta-Alanyl-CoA ⇌ H+ + Ammonium + acryloyl-CoA(4-) in the cytosol. beta-Alanyl-CoA cmmonia-lyase, encoded by WP_000041287.1 or IE5_RS16955 or WP_000813961.1 or IE5_RS22750.
- beta-Aminopropion aldehyde + H2O + NAD+ → beta-alanine + 2 H+ + NADH in the cytosol. Beta-Aminopropion Aldehyde:NAD+ Oxidoreductase, encoded by WP_000716458.1 or IE5_RS16980 or WP_000028382.1 or IE5_RS06205.

Genes: IE5_RS10870, WP_000139774.1, WP_000716458.1, IE5_RS16980, WP_000028382.1, IE5_RS06205, WP_000726549.1, IE5_RS18580, IE5_RS11195, WP_000414846.1, WP_000648368.1, WP_000312924.1, 1053184.3.1431.peg, WP_000041287.1, IE5_RS16955, WP_000813961.1, IE5_RS22750, WP_000637207.1, IE5_RS02840, IE5_RS10370, WP_001987227.1, IE5_RS19865